Pentose and glucuronate interconversions in Streptococcus mutans T4
Subsystem of AGORA2 Streptococcus mutans T4, a genome-scale metabolic model of Streptococcus mutans T4, version 2.01. It holds 11 reactions and 14 genes.

reaction | equation | compartment | EC | gene rule | PMID
D-Arabinonate hydro-lyase | D-Arabinonate ⇌ 2-Dehydro-3-deoxy-D-xylonate + H2O | cytosol | - | WP_002268138.1 or WP_002283991.1 | -
L-arabinitol:NADP oxidoreductase | L-arabinitol + NADP+ ⇌ L-arabinose + H+ + NADPH | cytosol | 1.1.1.21 | SMU63_RS05690 | -
L-arabinose isomerase | L-arabinose ⇌ L-Ribulose | cytosol | 5.3.1.4 | WP_002267138.1 or SMU63_RS01555 | -
D ribose aldose ketose isomerase | D-ribose ⇌ D-ribulose | cytosol | - | SMU63_RS02510 | -
D-Galactono-1,4-lactone hydroxyacylhydrolase | gamma-D-Galactonolactone + H2O ⇌ D-Galactonate + H+ | cytosol | - | WP_002267295.1 | -
ATP:D-galacturonate 1-phosphotransferase | ATP + D-Galacturonate ⇌ ADP + D-Galacturonate 1-phosphate | cytosol | - | WP_002264340.1 | -
glucuronate isomerase (D-glucuronate) | D-glucuronate ⇌ D-Fructuronate | cytosol | 5.3.1.12 | WP_002283674.1 | -
glucuronate isomerase (D-galacturonate) | D-Galacturonate ⇌ D-Tagaturonate | cytosol | 5.3.1.12 | WP_002283674.1 | -
L-ribulose-5-phosphate 3-epimerase | L-Ribulose 5-phosphate ⇌ L-Xylulose 5-phosphate | cytosol | 5.1.3.22, 5.-.-.- | 857132.3.473_38.peg | -
L-ribulose-phosphate 4-epimerase | L-Ribulose 5-phosphate ⇌ D-xylulose 5-phosphate(2-) | cytosol | 5.1.3.4 | I6L88_RS07620 or SMU63_RS04035 | -
xylose isomerase | aldehydo-D-xylose ⇌ D-xylulose | cytosol | 5.3.1.5 | WP_002262911.1 or SMU63_RS02100 | -

Genes: WP_002268138.1, WP_002283991.1, SMU63_RS05690, WP_002267138.1, SMU63_RS01555, SMU63_RS02510, WP_002267295.1, WP_002264340.1, WP_002283674.1, 857132.3.473_38.peg, I6L88_RS07620, SMU63_RS04035, WP_002262911.1, SMU63_RS02100